KBase model GCF_001902315.1: Fatty acid elongation
Organism: Staphylococcus succinus
12 reactions and 7 genes.
The model file names no subsystems; reactions are grouped by the subsystem or pathway that their identifiers have in BiGG, VMH, KEGG or MetaCyc, so a group may be only a fragment of its pathway.

1. (S)-3-Hydroxyhexadecanoyl-CoA:NAD+ oxidoreductase (rxn03239_c0), EC 1.1.1.211, 1.1.1.35
   NAD + (S)-3-Hydroxyhexadecanoyl-CoA <-> NADH + H+ + 3-Oxopalmitoyl-CoA  (cytosol)
   Genes: BK815_RS12260 and BK815_RS11825 and BK815_RS08835 and BK815_RS10940

2. myristoyl-CoA:acetylCoA C-myristoyltransferase (rxn02804_c0), EC 2.3.1.155, 2.3.1.16
   Acetyl-CoA + Myristoyl-CoA <-> CoA + 3-Oxopalmitoyl-CoA  (cytosol)
   Genes: BK815_RS11270 and BK815_RS07450 and BK815_RS08830

3. Hexanoyl-CoA:acetyl-CoA C-acyltransferase (rxn03248_c0), EC 2.3.1.16
   Acetyl-CoA + Hexanoyl-CoA <-> CoA + 3-Oxooctanoyl-CoA  (cytosol)
   Genes: BK815_RS11270 and BK815_RS07450 and BK815_RS08830

4. (S)-Hydroxyoctanoyl-CoA:NAD+ oxidoreductase (rxn03246_c0), EC 1.1.1.211, 1.1.1.35
   NAD + (S)-Hydroxyoctanoyl-CoA <-> NADH + H+ + 3-Oxooctanoyl-CoA  (cytosol)
   Genes: BK815_RS12260 and BK815_RS11825 and BK815_RS08835 and BK815_RS10940

5. (S)-3-Hydroxytetradecanoyl-CoA:NAD+ oxidoreductase (rxn06777_c0), EC 1.1.1.211, 1.1.1.35
   NAD + (S)-3-Hydroxytetradecanoyl-CoA <-> NADH + H+ + 3-Oxotetradecanoyl-CoA  (cytosol)
   Genes: BK815_RS12260 and BK815_RS11825 and BK815_RS08835 and BK815_RS10940

6. Lauroyl-CoA:acetyl-CoA C-acyltransferase (rxn06510_c0), EC 2.3.1.16
   Acetyl-CoA + Lauroyl-CoA <-> CoA + 3-Oxotetradecanoyl-CoA  (cytosol)
   Genes: BK815_RS11270 and BK815_RS07450 and BK815_RS08830

7. (S)-Hydroxydecanoyl-CoA:NAD+ oxidoreductase (rxn03244_c0), EC 1.1.1.211, 1.1.1.35
   NAD + (S)-Hydroxydecanoyl-CoA <-> NADH + H+ + 3-Oxodecanoyl-CoA  (cytosol)
   Genes: BK815_RS12260 and BK815_RS11825 and BK815_RS08835 and BK815_RS10940

8. Octanoyl-CoA:acetyl-CoA C-acyltransferase (rxn02680_c0), EC 2.3.1.16
   Acetyl-CoA + Octanoyl-CoA <-> CoA + 3-Oxodecanoyl-CoA  (cytosol)
   Genes: BK815_RS11270 and BK815_RS07450 and BK815_RS08830

9. Decanoyl-CoA:acetyl-CoA C-acyltransferase (rxn03243_c0), EC 2.3.1.16
   Acetyl-CoA + Decanoyl-CoA <-> CoA + 3-Oxododecanoyl-CoA  (cytosol)
   Genes: BK815_RS11270 and BK815_RS07450 and BK815_RS08830

10. (S)-3-Hydroxydodecanoyl-CoA:NAD+ oxidoreductase (rxn03242_c0), EC 1.1.1.211, 1.1.1.35
   NAD + (S)-3-Hydroxydodecanoyl-CoA <-> NADH + H+ + 3-Oxododecanoyl-CoA  (cytosol)
   Genes: BK815_RS12260 and BK815_RS11825 and BK815_RS08835 and BK815_RS10940

11. (S)-Hydroxyhexanoyl-CoA:NAD+ oxidoreductase (rxn03249_c0), EC 1.1.1.211, 1.1.1.35
   NAD + (S)-Hydroxyhexanoyl-CoA <-> NADH + H+ + 3-Oxohexanoyl-CoA  (cytosol)
   Genes: BK815_RS12260 and BK815_RS11825 and BK815_RS08835 and BK815_RS10940

12. butanoyl-CoA:acetyl-CoA C-butanoyltransferase (rxn00874_c0), EC 2.3.1.16, 2.3.1.9
   Acetyl-CoA + Butyryl-CoA <-> CoA + 3-Oxohexanoyl-CoA  (cytosol)
   Genes: (BK815_RS11270 and BK815_RS07450 and BK815_RS08830) or (BK815_RS11270 and BK815_RS07450)